iMR1_799_xml (uditakankananonononono/mega27-02-virtual-cell): "Alanine and Aspartate Metabolism"
Organism: Shewanella oneidensis MR-1
10 reactions and 12 genes.

reaction | equation | compartment | EC | gene rule | PMID
ALAD_L: L-alanine dehydrogenase | L-Alanine + H2O + NAD+ → H+ + NADH + Ammonium + Pyruvate | cytosol | 1.4.1.1 | SO2304 | -
ALATA_L: L-alanine transaminase | 2-Oxoglutarate + L-Alanine ⇌ L-Glutamate + Pyruvate | cytosol | 2.6.1.2 | SO2483 | -
ASPTA1: aspartate transaminase | 2-Oxoglutarate + L-Aspartate ⇌ L-Glutamate + Oxaloacetate | cytosol | - | SO2350 or SO2406 | -
ALAR: alanine racemase | L-Alanine ⇌ D-Alanine | cytosol | 5.1.1.1 | SO3916 | -
ALATRS: Alanyl-tRNA synthetase | L-Alanine + ATP + tRNA(Ala) → L-Alanyl-tRNA(Ala) + AMP + Diphosphate | cytosol | 6.1.1.7 | SO3428 | -
ASNN: L-asparaginase | L-Asparagine + H2O → L-Aspartate + Ammonium | cytosol | 3.5.1.1, 3.5.1.38, 3.5.5.4 | SO2421 or SO2115 | -
ASNS1: asparagine synthase (glutamine-hydrolysing) | L-Aspartate + ATP + L-Glutamine + H2O → AMP + L-Asparagine + L-Glutamate + H+ + Diphosphate | cytosol | 6.3.5.4 | SO2767 or SO3175 | -
ASNTRS: Asparaginyl-tRNA synthetase | L-Asparagine + ATP + tRNA(Asn) → AMP + L-Asparaginyl-tRNA(Asn) + Diphosphate | cytosol | 6.1.1.22 | SO2218 | -
ASP1DC: aspartate 1-decarboxylase | L-Aspartate + H+ → beta-Alanine + CO2 | cytosol | 4.1.1.11, 4.1.1.15 | - | -
ASPTRS: Aspartyl-tRNA synthetase | L-Aspartate + ATP + tRNA(Asp) → AMP + L-Aspartyl-tRNA(Asp) + Diphosphate | cytosol | 6.1.1.12, 6.1.1.23 | SO2433 | -